1260223.3 (emmamglass/Bacterial_Pathogens_GENRE_Database): Lipoic acid metabolism
Organism: Chlamydia trachomatis IU888
4 reactions and 3 genes.
The model file names no subsystems; reactions are grouped by the subsystem or pathway that their identifiers have in BiGG, VMH, KEGG or MetaCyc, so a group may be only a fragment of its pathway.
The model names genes by KEGG entries, such as pcre:NCTC12858_00622. These are probably homologs, not this organism's own genes.

1. lipoyl-[acp]:protein N6-lipoyltransferase (rxn07583_c), EC 2.3.1.181
   Apoprotein + Lipoyl-ACP <=> H+ + ACP + Protein N6-(lipoyl)lysine  (cytosol)
   Genes: pcre:NCTC12858_00622

2. octanoyl-[acp]:protein N6-octanoyltransferase (rxn07580_c), EC 2.3.1.181
   Apoprotein + Octanoyl-ACP <=> Protein N6-(octanoyl)lysine + H+ + ACP  (cytosol)
   Genes: pcre:NCTC12858_00622

3. rxn07585 (rxn07585_c), EC 2.7.7.63
   Lipoyl-AMP + Apoprotein <=> AMP + 2 H+ + Protein N6-(lipoyl)lysine  (cytosol)
   Genes: ctrd:SOTOND1_00295 or ctr:CT_499

4. ATP:lipoate adenylyltransferase (rxn15699_c), EC 2.7.7.63
   (R)-Lipoic acid + ATP => PPi + Lipoyl-AMP  (cytosol)
   Genes: ctrd:SOTOND1_00295 or ctr:CT_499